Benzoate degradation in Streptomyces scabies (strain 87.22)
Subsystem of Path2Models BMID000000140210, a genome-scale metabolic model of Streptomyces scabies (strain 87.22). It holds 24 reactions and 101 genes.
The model assigns no subsystems; reactions are grouped by the KEGG pathway of their KEGG reaction, so a group may be only a fragment of its pathway. Arrows are two-way because the pipeline did not curate directions.

reaction | equation | compartment | EC | gene rule | PMID
(S)-3-Hydroxybutanoyl-CoA hydro-lyase | H2O + crotonoyl-CoA(4-) ⇌ (S)-3-hydroxybutanoyl-CoA(4-) | intracellular | 4.2.1.-, 4.2.1.116, 4.2.1.17, 4.2.1.55 | SCAB_13351 or SCAB_51311 or SCAB_68731 or SCAB_7611 or SCAB_84901 or MetaCyc_GJ76_721_MONOMER or MetaCyc_GJ76_1247_MONOMER or MetaCyc_GJ76_2674_MONOMER or MetaCyc_GJ76_3344_MONOMER or MetaCyc_GJ76_5006_MONOMER or MetaCyc_GJ76_6728_MONOMER or MetaCyc_GJ76_6951_MONOMER or MetaCyc_GJ76_8312_MONOMER or MetaCyc_GJ76_8591_MONOMER or MetaCyc_GJ76_8756_MONOMER | -
(S)-3-Hydroxybutanoyl-CoA:NADP+ oxidoreductase | H(+) + acetoacetyl-CoA(4-) + NADPH ⇌ (S)-3-hydroxybutanoyl-CoA(4-) + NADP(+) | intracellular | 1.1.1.157, 1.1.1.35 | SCAB_17601 or SCAB_28641 or SCAB_45341 or SCAB_74071 or SCAB_83941 or SCAB_87791 or SCAB_13351 | -
4-hydroxybenzoate,NADPH:oxygen oxidoreductase (3-hydroxylating) | H2O + 3,4-dihydroxybenzoate + NADP(+) ⇌ H(+) + 4-hydroxybenzoate + dioxygen + NADPH | intracellular | 1.14.13.2, 1.14.13.33 | SCAB_84531 or SCAB_88861 or MetaCyc_GJ76_1053_MONOMER or MetaCyc_GJ76_8274_MONOMER | -
4-hydroxybenzoate,NADH:oxygen oxidoreductase (3-hydroxylating) | H2O + 3,4-dihydroxybenzoate + NAD(+) ⇌ H(+) + NADH(2-) + 4-hydroxybenzoate + dioxygen | intracellular | 1.14.13.33 | SCAB_84531 or SCAB_88861 | -
benzoate,NADPH:oxygen oxidoreductase (4-hydroxylating) | H(+) + benzoate + dioxygen + NADPH ⇌ 4-hydroxybenzoate + H2O + NADP(+) | intracellular | 1.14.13.12 | MetaCyc_GJ76_1053_MONOMER or MetaCyc_GJ76_8274_MONOMER | -
3-oxoadipate:NADP+ oxidoreductase | H(+) + maleylacetate + NADPH ⇌ NADP(+) + 3-oxoadipate | intracellular | 1.3.1.32 | MetaCyc_GJ76_927_MONOMER | -
4-carboxymethylbut-3-en-4-olide enol-lactonohydrolase | H2O + 5-oxo-4,5-dihydro-2-furylacetate ⇌ H(+) + 3-oxoadipate | intracellular | 3.1.1.24 | SCAB_13661 or SCAB_18171 or MetaCyc_GJ76_737_MONOMER or MetaCyc_GJ76_1300_MONOMER or MetaCyc_GJ76_1723_MONOMER | -
Succinyl-CoA:3-oxoadipate CoA-transferase | 3-oxoadipate + succinyl-CoA(5-) ⇌ 3-oxoadipyl-CoA(5-) + succinate(2-) | intracellular | 2.8.3.6 | SCAB_6611 or SCAB_6621 | -
Succinyl-CoA:acetyl-CoA C-acyltransferase | CoA + 3-oxoadipyl-CoA(5-) ⇌ acetyl-CoA(4-) + succinyl-CoA(5-) | intracellular | 2.3.1.-, 2.3.1.16, 2.3.1.174 | SCAB_20951 | -
Acetyl-CoA:acetyl-CoA C-acetyltransferase | CoA + acetoacetyl-CoA(4-) ⇌ 2 acetyl-CoA(4-) | intracellular | 2.3.1.16, 2.3.1.9 | SCAB_13361 or SCAB_28481 or SCAB_54571 or SCAB_65321 or SCAB_68691 or SCAB_84931 | -
acetaldehyde:NAD+ oxidoreductase (CoA-acetylating) | H(+) + NADH(2-) + acetyl-CoA(4-) ⇌ CoA + acetaldehyde + NAD(+) | intracellular | 1.2.1.10 | SCAB_15201 or SCAB_2081 or MetaCyc_GJ76_196_MONOMER or MetaCyc_GJ76_805_MONOMER or MetaCyc_GJ76_927_MONOMER or MetaCyc_GJ76_1409_MONOMER or MetaCyc_GJ76_1418_MONOMER or MetaCyc_GJ76_1433_MONOMER or MetaCyc_GJ76_1441_MONOMER or MetaCyc_GJ76_2457_MONOMER or MetaCyc_GJ76_2468_MONOMER or MetaCyc_GJ76_2476_MONOMER or MetaCyc_GJ76_2595_MONOMER or MetaCyc_GJ76_3363_MONOMER or MetaCyc_GJ76_3364_MONOMER or MetaCyc_GJ76_3494_MONOMER or MetaCyc_GJ76_3875_MONOMER or MetaCyc_GJ76_4407_MONOMER or MetaCyc_GJ76_5075_MONOMER or MetaCyc_GJ76_6919_MONOMER or MetaCyc_GJ76_7114_MONOMER or MetaCyc_GJ76_7233_MONOMER or MetaCyc_GJ76_7527_MONOMER or MetaCyc_GJ76_7703_MONOMER or MetaCyc_GJ76_7814_MONOMER or MetaCyc_GJ76_7944_MONOMER or MetaCyc_GJ76_8580_MONOMER or MetaCyc_GJ76_8684_MONOMER or MetaCyc_GJ76_8748_MONOMER or MetaCyc_GJ76_8837_MONOMER or MetaCyc_GJ76_8849_MONOMER | -
4-hydroxy-2-oxopentanoate pyruvate-lyase (acetaldehyde-forming) | pyruvate + acetaldehyde ⇌ 4-hydroxy-2-oxopentanoate | intracellular | 4.1.3.39 | SCAB_15191 or SCAB_2071 or MetaCyc_GJ76_195_MONOMER or MetaCyc_GJ76_620_MONOMER or MetaCyc_GJ76_1440_MONOMER or MetaCyc_GJ76_7528_MONOMER | -
R02601 | H2O + 2-Hydroxy-2,4-pentadienoate ⇌ 4-hydroxy-2-oxopentanoate | intracellular | 4.2.1.-, 4.2.1.80 | SCAB_2091 or MetaCyc_GJ76_197_MONOMER or MetaCyc_GJ76_1442_MONOMER | -
benzene,NADH:oxygene 1,2-oxidoreductase | H(+) + NADH(2-) + benzene + dioxygen ⇌ cis-1,2-dihydrobenzene-1,2-diol + NAD(+) | intracellular | 1.14.12.3 | SCAB_2181 or SCAB_70051 or SCAB_7071 | -
2-Hydroxymuconate semialdehyde:NAD+ 6-oxidoreductase | 2-Hydroxymuconate semialdehyde + H2O + NAD(+) ⇌ H(+) + NADH(2-) + (3E)-2-oxohex-3-enedioate | intracellular | 1.2.1.-, 1.2.1.32, 1.2.1.85 | SCAB_15221 or MetaCyc_GJ76_1443_MONOMER | -
4-Oxalocrotonate carboxy-lyase | H(+) + (3E)-2-oxohex-3-enedioate ⇌ CO(2) + 2-Hydroxy-2,4-pentadienoate | intracellular | 4.1.1.77 | SCAB_15181 | -
4-Carboxymuconolactone carboxy-lyase | H(+) + 2-(carboxylatomethyl)-5-oxo-2,5-dihydro-2-furoate(2-) ⇌ CO(2) + 5-oxo-4,5-dihydro-2-furylacetate | intracellular | 4.1.1.44 | SCAB_13661 or SCAB_18171 or SCAB_48781 or MetaCyc_GJ76_1300_MONOMER or MetaCyc_GJ76_1723_MONOMER or MetaCyc_GJ76_4760_MONOMER | -
5-oxo-2,5-dihydrofuran-2-acetate delta3-delat2-isomerase | 5-oxo-2,5-dihydro-2-furylacetate ⇌ 5-oxo-4,5-dihydro-2-furylacetate | intracellular | 5.3.3.4 | - | -
Benzene-1,2,4-triol:oxygen 1,2-oxidoreductase (decyclizing) | 2 H(+) + maleylacetate ⇌ dioxygen + benzene-1,2,4-triol | intracellular | 1.13.11.37 | SCAB_14131 | -
Protocatechuate:oxygen 3,4-oxidoreductase (decyclizing) | 2 H(+) + 3-carboxy-cis,cis-muconate(3-) ⇌ 3,4-dihydroxybenzoate + dioxygen | intracellular | 1.13.11.3 | SCAB_13631 or SCAB_13641 or MetaCyc_GJ76_1297_MONOMER or MetaCyc_GJ76_1298_MONOMER | -
Catechol:oxygen 1,2-oxidoreductase(decyclizing) | 2 H(+) + cis,cis-muconate ⇌ catechol + dioxygen | intracellular | 1.13.11.1 | SCAB_23641 or MetaCyc_GJ76_1172_MONOMER or MetaCyc_GJ76_1341_MONOMER or MetaCyc_GJ76_2259_MONOMER | -
2-Carboxy-2,5-dihydro-5-oxofuran-2-acetate lyase (decyclizing) | H(+) + 3-carboxy-cis,cis-muconate(3-) ⇌ 2-(carboxylatomethyl)-5-oxo-2,5-dihydro-2-furoate(2-) | intracellular | 5.5.1.2 | SCAB_13651 or SCAB_69771 or MetaCyc_GJ76_1299_MONOMER | -
benzoate:CoA ligase (AMP-forming) | diphosphate(3-) + AMP + benzoyl-CoA ⇌ CoA + benzoate + ATP | intracellular | 6.2.1.25 | SCAB_8391 | -
2,5-Dihydro-5-oxofuran-2-acetate lyase (decyclizing) | H(+) + cis,cis-muconate ⇌ 5-oxo-2,5-dihydro-2-furylacetate | intracellular | 5.5.1.1 | MetaCyc_GJ76_8022_MONOMER | -